One subsystem of Lactobacillus coryniformis subsp. coryniformis CECT 5711 (Tjmoutinho/Lactobacillus), a genome-scale metabolic model of Loigolactobacillus coryniformis subsp. coryniformis CECT 5711: 4 reactions and 2 genes.
The model file names no subsystems; reactions are grouped by the subsystem or pathway that their identifiers have in BiGG, VMH, KEGG or MetaCyc, so a group may be only a fragment of its pathway.

- H2O + H+ + Cyromazine <=> NH3 + N-Cyclopropylammeline in the cytosol. rxn04779 (EC 3.5.4.-), encoded by 1185325_._3_._peg_._2662.
- H2O + H+ + N-Cyclopropylammeline <=> NH3 + N-Cyclopropylammelide in the cytosol. rxn04780 (EC 3.5.4.-), encoded by 1185325_._3_._peg_._2662.
- H2O + H+ + N-Cyclopropylammelide <=> Cyanuric acid + Cyclopropylamine in the cytosol. rxn04781 (EC 3.5.4.-), encoded by 1185325_._3_._peg_._2662.
- H2O + Biuret <=> NH3 + Allophanate in the cytosol. biuret amidohydrolase (EC 3.5.1.84), encoded by 1185325_._3_._peg_._593.

Subsystem: Atrazine degradation